One subsystem of AGORA2 Escherichia coli PA35, a genome-scale metabolic model of Escherichia coli PA35, version 2.01: 3 reactions and 2 genes.

reaction | equation | compartment | EC | gene rule | PMID
6, 7-Dihydropteridine Reductase | 6,7-dihydrobiopterin + H+ + NADH => NAD+ + 5,6,7,8-tetrahydrobiopterin | cytosol | 1.5.1.34 | BC24_RS19635 | -
GTP Cyclohydrolase I | GTP + H2O => 7,8-dihydroneopterin 3-triphosphate(4-) + Formate + H+ | cytosol | 3.5.4.16 | 1051352.3.3128_1.peg | -
NADPH:6, 7-Dihydropteridine Oxidoreductase Ec:1.5.1.34 | 6,7-dihydrobiopterin + H+ + NADPH => NADP+ + 5,6,7,8-tetrahydrobiopterin | cytosol | - | BC24_RS19635 | -

Subsystem: Tetrahydrobiopterin metabolism